A KEGG organism pathway
Organism: Enterobacter sp. E20 (Prokaryotes > Bacteria > Enterobacteria > Enterobacter)
Genes are placed on KEGG's reference pathway by orthology. The organism may not use every step.
Only part of this genome's gene assignments is listed here.

[Genes]
  ligB (NI40_000425): DNA ligase (NAD+) [K01972; EC 6.5.1.2]
  ligA (NI40_016045): DNA ligase (NAD+) [K01972; EC 6.5.1.2]
  uvrD (NI40_021320): ATP-dependent DNA helicase UvrD/PcrA/SRS2 [K03657; EC 5.6.2.4]
  NI40_006300: excinuclease ABC subunit B [K03702]
  uvrC (NI40_013990): excinuclease ABC subunit C [K03703]

The pathway described above: Nucleotide excision repair - Enterobacter sp. E20
KEGG pathway enx03420
Class: Genetic Information Processing > Replication and repair
